One subsystem of AGORA2 Methyloversatilis universalis FAM5, a genome-scale metabolic model of Methyloversatilis universalis FAM5, version 2.01: 24 reactions and 33 genes.
Reactions are grouped by the subsystem they have in other AGORA2 strains.

1. 1-Pyrroline-4-hydroxy-2-carboxylate aminohydrolase (decyclizing), EC 3.5.4.22
   1-Pyrroline-4-hydroxy-2-carboxylate + H2O + H+ ⇌ 2,5-Dioxopentanoate + Ammonium  (cytoplasm)
   Genes: g.3.peg.1720

2. 5-deoxyadenosine nuclosidase
   5-Deoxyadenosine + H2O → 5-deoxyribose + Adenine  (cytoplasm)

3. acetylglutamate kinase, EC 2.7.2.8
   N-acetyl-L-glutamate(2-) + ATP → N-acetyl-L-gamma-glutamyl phosphate(3-) + ADP  (cytoplasm)
   Genes: 1000565.3.2403_19_1.peg

4. N-acetylornithine carbamoyltransferase, EC 2.1.3.9
   N(2)-acetyl-L-ornithine + Carbamoyl phosphate → N-Acetyl-L-citrulline + phosphate  (cytoplasm)
   Genes: 1000565.3.peg.2652

5. acetylornithine transaminase, EC 2.6.1.11
   N(2)-acetyl-L-ornithine + 2-Oxoglutarate ⇌ 2-acetamido-5-oxopentanoate + L-glutamate  (cytoplasm)
   Genes: 1000565.3.2709_7.peg

6. glutamate 5-kinase, EC 2.7.2.11
   ATP + L-glutamate → ADP + L-Glutamate 5-phosphate  (cytoplasm)
   Genes: 1000565.3.162.peg

7. Glutamate-5-semialdehyde dehydrogenase, reversible, EC 1.2.1.41
   L-Glutamate 5-phosphate + H+ + NADPH ⇌ L-Glutamate 5-semialdehyde + NADP+ + phosphate  (cytoplasm)
   Genes: 1000565.3.2002.peg

8. amidase, EC 3.5.1.4
   4-Guanidinobutanamide + H2O → 4-Guanidinobutanoate + Ammonium  (cytoplasm)
   Genes: g.3.peg.2805

9. amidase, EC 3.5.1.4
   H2O + 2-Phenylacetamide → Ammonium + phenylacetate  (cytoplasm)
   Genes: g.3.peg.2805

10. amidase, EC 3.5.1.4
   Acetamide + H2O → Acetate + Ammonium  (cytoplasm)
   Genes: g.3.peg.2805

11. amidase, EC 3.5.1.4
   Acrylamide + H2O → acrylate + Ammonium  (cytoplasm)
   Genes: g.3.peg.2805

12. arginine decarboxylase, EC 4.1.1.19
   L-arginine + H+ → agmatinium(2+) + CO2  (cytoplasm)
   Genes: g.3.peg.1227

13. L-Erythro-4-Hydroxyglutamate:2-Oxoglutarate Aminotransferase, EC 2.6.1.1
   2-Oxoglutarate + erythro-4-hydroxy-L-glutamate(1-) → 4-hydroxy-2-oxoglutarate(2-) + L-glutamate  (cytoplasm)
   Genes: g.3.peg.3231 or g.3.peg.2632 or g.3.peg.3306 or g.3.peg.3613 or g.3.peg.3546 or g.3.peg.2388 or g.3.peg.3827 or g.3.peg.1350

14. gamma-glutamyl-gamma aminobutyric acid dehydrogenase, EC 1.2.1.-
   gamma-glutamyl-gamma-butyraldehyde + H2O + NADP+ ⇌ gamma-glutamyl-gamma aminobutyric acid + 2 H+ + NADPH  (cytoplasm)
   Genes: g.3.peg.1429

15. Gamma-glutamyl-gamma aminobutyric acid dehydrogenase, NAD, EC 1.2.1.-
   gamma-glutamyl-gamma-butyraldehyde + H2O + NAD+ ⇌ gamma-glutamyl-gamma aminobutyric acid + 2 H+ + NADH  (cytoplasm)
   Genes: g.3.peg.1429

16. 5-Methylthioadenosine Phosphorylase, EC 2.4.2.28
   5-Methylthioadenosine + phosphate → 5-Methylthio-5-deoxy-D-ribose 1-phosphate + Adenine  (cytoplasm)
   Genes: g.3.peg.976

17. 5-Methylthioribose-1-Phosphate Isomerase, EC 5.3.1.23
   5-Methylthio-5-deoxy-D-ribose 1-phosphate ⇌ 5-Methylthio-5-deoxy-D-ribulose 1-phosphate  (cytoplasm)
   Genes: g.3.peg.3126

18. ornithine cyclodeaminase, EC 4.3.1.12
   Ornithine → Ammonium + L-proline  (cytoplasm)
   Genes: 1000565.3.2297.peg

19. L-ProlineNADP+ 5-oxidoreductase, EC 1.5.1.2
   NADP+ + L-proline ⇌ 1-Pyrroline-5-carboxylate + 2 H+ + NADPH  (cytoplasm)
   Genes: 1000565.3.peg.2801

20. L-ProlineNAD+ 5-Oxidoreductase, EC 1.5.1.2, 1.5.99.8
   NAD+ + L-proline → 1-Pyrroline-5-carboxylate + 2 H+ + NADH  (cytoplasm)
   Genes: g.3.peg.2612

21. Succinylglutamate desuccinylase, EC 3.5.1.96
   H2O + N2-Succinyl-L-glutamate → L-glutamate + Succinate  (cytoplasm)
   Genes: g.3.peg.3103 or g.3.peg.3103

22. putative succinylornthine synthesis (hypothetical reaction)
   Ornithine + Succinate → H2O + N2-Succinyl-L-ornithine  (cytoplasm)

23. N-succinyl-L-citrulline desuccinylase (spontaneous)
   H2O + N-succinyl-L-citrulline → L-citrulline + H+ + Succinate  (cytoplasm)

24. urease, EC 3.5.1.5
   H2O + 2 H+ + Urea → CO2 + 2 Ammonium  (cytoplasm)
   Genes: ((g.3.peg.2746 or g.3.peg.3666) and (g.3.peg.2158 or g.3.peg.3565) and (g.3.peg.2991 or g.3.peg.3666)) or (g.3.peg.2789 and g.3.peg.2586 and g.3.peg.2123 and (g.3.peg.3468 or g.3.peg.2745))

Genes: g.3.peg.1720, 1000565.3.2403_19_1.peg, 1000565.3.peg.2652, 1000565.3.2709_7.peg, g.3.peg.2805, g.3.peg.1227, g.3.peg.3231, g.3.peg.2632, g.3.peg.3306, g.3.peg.3613, g.3.peg.3546, g.3.peg.2388, g.3.peg.3827, g.3.peg.1350, 1000565.3.2002.peg, g.3.peg.1429, 1000565.3.162.peg, g.3.peg.976, g.3.peg.3126, 1000565.3.2297.peg, 1000565.3.peg.2801, g.3.peg.2612, g.3.peg.3103, g.3.peg.2746, g.3.peg.3666, g.3.peg.2158, g.3.peg.3565, g.3.peg.2991, g.3.peg.2789, g.3.peg.2586, g.3.peg.2123, g.3.peg.3468, g.3.peg.2745

Subsystem: Arginine and proline metabolism